Folate metabolism in Pseudomonas stutzeri KOS6
Subsystem of AGORA2 Pseudomonas stutzeri KOS6, a genome-scale metabolic model of Pseudomonas stutzeri KOS6, version 2.01. It holds 23 reactions and 18 genes.
Reactions are grouped by the subsystem they have in other AGORA2 strains.

- chorismate + L-glutamine => 4-amino-4-deoxychorismate + L-glutamate in the cytoplasm. 4-amino-4-deoxychorismate synthase (EC 2.6.1.85), encoded by B597_RS36300 or B597_RS36300 or B597_RS38485.
- 4-amino-4-deoxychorismate => 4-Aminobenzoate + H+ + Pyruvate in the cytoplasm. 4-aminobenzoate synthase (EC 4.1.3.38), encoded by B597_RS25445.
- 2-Amino-4-hydroxy-6-hydroxymethyl-7,8-dihydropteridine + 4-Aminobenzoate => Dihydropteroate + H2O in the cytoplasm. dihydropteroate synthase (EC 2.5.1.15), encoded by B597_RS28895.
- ATP + Dihydropteroate + L-glutamate => ADP + 7,8-Dihydrofolate + H+ + phosphate in the cytoplasm. dihydrofolate synthase (EC 6.3.2.12), encoded by B597_RS39990 and B597_RS39990.
- 7,8-Dihydrofolate + NADP+ <=> Folate + NADPH in the cytoplasm. dihydrofolate reductase (EC 1.5.1.3), encoded by B597_RS42190 or B597_RS31750.
- 7,8-Dihydrofolate + H+ + NADPH <=> NADP+ + 5,6,7,8-Tetrahydrofolate in the cytoplasm. Dihydrofolate Reductase (EC 1.5.1.3), encoded by B597_RS42190 or B597_RS31750.
- ATP + L-glutamate + 5,6,7,8-Tetrahydrofolate => ADP + H+ + phosphate + Tetrahydrofolyl-[Glu](2) in the cytoplasm. TetrahydrofolateL-glutamate gamma-ligase (ADP-forming) (EC 6.3.2.17), encoded by B597_RS39990 and B597_RS39990.
- 2-Amino-4-hydroxy-6-hydroxymethyl-7,8-dihydropteridine diphosphate + 4-Aminobenzoate => Dihydropteroate + Diphosphate in the cytoplasm. dihydropteroate synthase (EC 2.5.1.15), encoded by B597_RS28895.
- 10-Formyltetrahydrofolate + ATP + 4 L-glutamate => 10-formyltetrahydrofolate-[Glu](5) + ADP + 3 H2O + H+ + phosphate in the cytoplasm. Folylpolyglutamate Synthetase (10Fthf) (EC 6.3.2.17), encoded by B597_RS39990 and B597_RS39990.
- 7,8-dihydroneopterin 3-triphosphate(4-) + 3 H2O => Dihydroneopterin + 2 H+ + 3 phosphate in the cytoplasm. alkaline phosphatase (Dihydroneopterin) (EC 3.1.3.1), encoded by B597_RS43985.
- Dihydroneopterin => 2-Amino-4-hydroxy-6-hydroxymethyl-7,8-dihydropteridine + glycolaldehyde in the cytoplasm. dihydroneopterin aldolase (EC 4.1.2.25), encoded by B597_RS36195.
- 2-Amino-4-hydroxy-6-hydroxymethyl-7,8-dihydropteridine + ATP => 2-Amino-4-hydroxy-6-hydroxymethyl-7,8-dihydropteridine diphosphate + AMP + H+ in the cytoplasm. 2-amino-4-hydroxy-6-hydroxymethyldihydropteridine diphosphokinase (EC 2.7.6.3), encoded by B597_RS28780 or B597_RS36200.
- meso-2,6-Diaminoheptanedioate + H2O + NADP+ <=> H+ + L-2-Amino-6-oxopimelate + NADPH + Ammonium in the cytoplasm. Meso-diaminopimelate D-dehydrogenase (EC 1.4.1.16), no gene assigned.
- 5-Formiminotetrahydrofolate + 2 H+ <=> 5,10-Methenyltetrahydrofolate + Ammonium in the cytoplasm. Formiminotetrahydrofolate Cyclodeaminase (Ec 4.3.1.4) (EC 3.2.1.18), encoded by B597_RS35690.
- H2O + 5,10-Methenyltetrahydrofolate <=> 10-Formyltetrahydrofolate + H+ in the cytoplasm. Methenyltetrahydrofolate Cyclohydrolase (EC 3.5.4.9), encoded by B597_RS38360 and B597_RS38360.
- 10-Formyltetrahydrofolate + H2O => Formate + H+ + 5,6,7,8-Tetrahydrofolate in the cytoplasm. formyltetrahydrofolate deformylase (EC 3.5.1.10), encoded by B597_RS42320.
- 5,10-Methylenetetrahydrofolate + NADP+ <=> 5,10-Methenyltetrahydrofolate + NADPH in the cytoplasm. Methylenetetrahydrofolate Dehydrogenase (NADP) (EC 1.5.1.5), encoded by B597_RS38360 and B597_RS38360.
- 5-formyltetrahydrofolate(2-) + ATP => ADP + 5,10-Methenyltetrahydrofolate + phosphate in the cytoplasm. 5-Formethyltetrahydrofolate Cyclo-Ligase (EC 6.3.3.2), encoded by B597_RS32015.
- 5-Methyltetrahydrofolate + NADP+ <=> 2 H+ + 5,10-Methylenetetrahydrofolate + NADPH in the cytoplasm. methylenetetrahydrofolate reductase NADPH2 (EC 1.5.1.20), encoded by B597_RS31380.
- GTP + H2O => Formamidopyrimidine nucleoside triphosphate in the cytoplasm. GTP 7, 8-8, 9-Dihydrolase (EC 3.5.4.16), encoded by B597_RS39035 or B597_RS45950.
- Formamidopyrimidine nucleoside triphosphate + H2O => 2,5-Diaminopyrimidine nucleoside triphosphate + Formate + H+ in the cytoplasm. Formamidopyrimidine Nucleoside Triphosphate 7, 8-8, 9-Dihydrolase (EC 3.5.4.16), encoded by B597_RS45950 or B597_RS39035.
- 2,5-Diaminopyrimidine nucleoside triphosphate => 2,5-Diamino-6-(5-triphosphoryl-3,4-trihydroxy-2-oxopentyl)- amino-4-oxopyrimidine in the cytoplasm. GTP 7, 8-8, 9-Dihydrolase (EC 3.5.4.16), encoded by B597_RS39035 or B597_RS45950.
- 7,8-dihydroneopterin 3-triphosphate(4-) + H2O => 2,5-Diamino-6-(5-triphosphoryl-3,4-trihydroxy-2-oxopentyl)- amino-4-oxopyrimidine in the cytoplasm. 2-Amino-4-Hydroxy-6- (Erythro-1, 2, 3-Trihydroxypropyl) Dihydropteridine Triphosphate 7, 8-8, 9-Dihydrolase (EC 3.5.4.16), encoded by B597_RS39035 or B597_RS45950.

Genes: B597_RS25445, B597_RS36300, B597_RS38485, B597_RS43985, B597_RS42190, B597_RS31750, B597_RS39990, B597_RS36195, B597_RS28895, B597_RS35690, B597_RS32015, B597_RS42320, B597_RS28780, B597_RS36200, B597_RS31380, B597_RS38360, B597_RS39035, B597_RS45950